Path2Models BMID000000142275: Pentose phosphate pathway
Organism: Pyrococcus furiosus COM1
17 reactions and 17 genes.
The model assigns no subsystems; reactions are grouped by the KEGG pathway of their KEGG reaction, so a group may be only a fragment of its pathway. Arrows are two-way because the pipeline did not curate directions.

1. D-fructose-1,6-bisphosphate D-glyceraldehyde-3-phosphate-lyase (glycerone-phosphate-forming) (MNXR2184_i), EC 4.1.2.13
   D-fructofuranose 1,6-bisphosphate(4-) <-> D-glyceraldehyde 3-phosphate + glycerone phosphate  (intracellular)
   Genes: fbp or fba
   KEGG R01068, R01070

2. Sedoheptulose-7-phosphate:D-glyceraldehyde-3-phosphate glycolaldehyde transferase (MNXR56324_i), EC 2.2.1.1
   sedoheptulose 7-phosphate(2-) + D-glyceraldehyde 3-phosphate <-> D-xylulose 5-phosphate(2-) + D-ribose 5-phosphate  (intracellular)
   Genes: PFC_RS10050 or PFC_RS10055
   KEGG R01641

3. ATP:D-ribose-5-phosphate diphosphotransferase (MNXR55861_i), EC 2.7.6.1
   H(+) + AMP + 5-phosphoribosyl diphosphate <-> ATP + D-ribose 5-phosphate  (intracellular)
   Genes: PFC_RS00235
   KEGG R01049

4. ATP:D-ribose 5-phosphotransferase (MNXR57089_i), EC 2.7.1.15
   H(+) + ADP + D-ribose 5-phosphate <-> ATP + beta-D-ribose  (intracellular)
   Genes: PFC_RS09045
   KEGG R01051

5. D-ribose-5-phosphate aldose-ketose-isomerase (MNXR55894_i), EC 5.3.1.20, 5.3.1.6
   D-ribulose 5-phosphate(2-) <-> D-ribose 5-phosphate  (intracellular)
   Genes: rpiA
   KEGG R01056

6. D-Ribose 1,5-phosphomutase (MNXR55844_i), EC 5.4.2.2, 5.4.2.7
   alpha-D-ribose 1-phosphate(2-) <-> D-ribose 5-phosphate  (intracellular)
   Genes: glmM
   KEGG R01057

7. D-Fructose 6-phosphate:D-glyceraldehyde-3-phosphate glycolaldehyde transferase (MNXR35646_i), EC 2.2.1.1
   D-xylulose 5-phosphate(2-) + D-erythrose 4-phosphate(2-) <-> D-glyceraldehyde 3-phosphate + beta-D-fructofuranose 6-phosphate(2-)  (intracellular)
   Genes: PFC_RS10050 or PFC_RS10055
   KEGG R01067, R01830

8. D-glyceraldehyde 3-phosphate:NADP+ oxidoreductase (MNXR6972_i), EC 1.2.1.9
   H2O + NADP(+) + D-glyceraldehyde 3-phosphate <-> 2 H(+) + 3-phospho-D-glycerate + NADPH  (intracellular)
   Genes: aor or gor or for or PFC_RS06480 or PFC_RS08665
   KEGG R01058

9. D-Fructose-1,6-bisphosphate 1-phosphohydrolase (MNXR39683_i), EC 3.1.3.11
   H2O + D-fructofuranose 1,6-bisphosphate(4-) <-> beta-D-fructofuranose 6-phosphate(2-) + phosphate  (intracellular)
   Genes: fbp or PFC_RS00640 or pfkC
   KEGG R00762, R04780

10. alpha-D-Glucose 6-phosphate ketol-isomerase (MNXR35757_i), EC 5.3.1.9
   beta-D-fructofuranose 6-phosphate(2-) <-> alpha-D-glucose 6-phosphate(2-)  (intracellular)
   Genes: pgiA
   KEGG R02740

11. alpha-D-Glucose 6-phosphate ketol-isomerase (MNXR6501_i), EC 5.1.3.15, 5.3.1.9
   alpha-D-glucose 6-phosphate(2-) <-> beta-D-glucose 6-phosphate(2-)  (intracellular)
   Genes: pgiA
   KEGG R02739

12. ADP:D-fructose-6-phosphate 1-phosphotransferase (MNXR39702_i), EC 2.7.1.146
   H(+) + AMP + D-fructofuranose 1,6-bisphosphate(4-) <-> ADP + beta-D-fructofuranose 6-phosphate(2-)  (intracellular)
   Genes: PFC_RS00640 or pfkC or fbp
   KEGG R05805, R09084

13. D-arabino-hex-3-ulose-6-phosphate isomerase (MNXR36673_i), EC 5.3.1.27
   beta-D-fructofuranose 6-phosphate(2-) <-> D-arabino-hex-3-ulose 6-phosphate(2-)  (intracellular)
   Genes: hxlAB
   KEGG R05339, R09780

14. D-arabino-hex-3-ulose-6-phosphate formaldehyde-lyase (D-ribulose-5-phosphate-forming) (MNXR5933_i), EC 4.1.2.-, 4.1.2.43
   D-ribulose 5-phosphate(2-) + formaldehyde <-> D-arabino-hex-3-ulose 6-phosphate(2-)  (intracellular)
   Genes: hxlAB
   KEGG R05338

15. ATP:D-fructose-6-phosphate 1-phosphotransferase (MNXR39694_i), EC 2.7.1.11
   H(+) + D-fructofuranose 1,6-bisphosphate(4-) + ADP <-> ATP + beta-D-fructofuranose 6-phosphate(2-)  (intracellular)
   Genes: PFC_RS00640 or fbp or pfkC
   KEGG R00756, R04779

16. R02750 (MNXR34453_i), EC 2.7.1.15
   H(+) + 2-deoxy-D-ribofuranose 5-phosphate(2-) + ADP <-> ATP + Deoxyribose  (intracellular)
   Genes: PFC_RS09045
   KEGG R02750

17. glyceraldehyde ferredoxin oxidoreductase (MNXR18225_i), EC 1.2.7.5
   H(+) + reduced ferredoxin + D-glycerate <-> oxidized ferredoxin + H2O + D-glyceraldehyde  (intracellular)
   Genes: aor or for or PFC_RS06480 or PFC_RS08665
   KEGG R08571